Cysteine and methionine metabolism in Subdoligranulum variabile
Subsystem of 214851.71 (emmamglass/ProbioticsAndWomensHealth), a genome-scale metabolic model of Subdoligranulum variabile. It holds 23 reactions and 25 genes.
The model file names no subsystems; reactions are grouped by the subsystem or pathway that their identifiers have in BiGG, VMH, KEGG or MetaCyc, so a group may be only a fragment of its pathway.
Gene identifiers with a prefix, such as cbol:CGC65_12155, appear to be sequence matches in KEGG and can belong to other species.

1. L-Serine hydro-lyase (deaminating), EC 4.3.1.17
   L-Serine <=> Dehydroalanine + H2O  (cytosol)
   Genes: cbol:CGC65_12155 or cbol:CGC65_12150

2. Serine Acetyltransferase, EC 2.3.1.30
   Acetyl-CoA + L-Serine <=> CoA + O-Acetyl-L-serine  (cytosol)
   Genes: fpa:FPR_16740

3. Cysteine Synthase, EC 2.5.1.47, 2.5.1.65
   H2S + O-Acetyl-L-serine => Acetate + L-Cysteine  (cytosol)
   Genes: fpra:CG447_12025 or fpra:CG447_06020 or pfla:Pflav_073950

4. L-Cysteine Hydrogen-Sulfide-Lyase (Deaminating; Pyruvate-Forming), EC 4.1.99.1, 4.4.1.1, 4.4.1.28
   L-Cysteine + H2O => H2S + NH3 + Pyruvate + H+  (cytosol)
   Genes: mfe:Mefer_1194 or lbw:C3V36_14425

5. L-Cystine L-Cysteine-Lyase (Deaminating), EC 4.4.1.1, 4.4.1.8
   L-Cystine + H2O <=> Thiocysteine + NH3 + Pyruvate  (cytosol)
   Genes: lbw:C3V36_14425

6. O-Acetyl-L-Homoserine:Hydrogen Sulfide S-(3-Amino-3-Carboxypropyl)Transferase, EC 2.5.1.49, 4.2.99.10
   O-Acetyl-L-homoserine + H2S => Acetate + Homocysteine  (cytosol)
   Genes: cck:Ccar_05500

7. 5-Methyltetrahydrofolate:L-homocysteine S-methyltransferase, EC 2.1.1.13
   Homocysteine + 5-Methyltetrahydrofolate <=> L-Methionine + Tetrahydrofolate  (cytosol)
   Genes: fpra:CG447_10185 or eel:EUBELI_01383

8. Methionine Adenosyltransferase, EC 2.5.1.6
   H2O + ATP + L-Methionine => Phosphate + PPi + S-Adenosyl-L-methionine + H+  (cytosol)
   Genes: fpr:FP2_30640

9. DNA (cytosine-5-)-methyltransferase, EC 2.1.1.37
   DNA cytosine + S-Adenosyl-L-methionine <=> DNA 5-methylcytosine + S-Adenosyl-homocysteine + H+  (cytosol)
   Genes: ank:AnaeK_3948 or mbh:MMB_0688 or blau:DQQ01_14690 or anr:Ana3638_05625 or obj:EIO64_04665

10. S-Adenosyl-L-homocysteine homocysteinylribohydrolase, EC 3.2.2.9
   H2O + S-Adenosyl-homocysteine <=> S-Ribosylhomocysteine + Adenine  (cytosol)
   Genes: fpr:FP2_13450

11. 5'-methylthioadenosine nucleosidase, EC 3.2.2.16, 3.2.2.9
   5-Methylthioadenosine + H2O <=> 5-Methylthio-D-ribose + Adenine  (cytosol)
   Genes: fpr:FP2_13450

12. S-(5-deoxy-D-ribos-5-yl)-L-homocysteine homocysteine-lyase[(4S)-4,5-dihydroxypentan-2,3-dione-forming], EC 4.4.1.21
   S-Ribosylhomocysteine => N-(3-Oxododecanoyl)homoserine lactone + Homocysteine  (cytosol)
   Genes: fpr:FP2_09750

13. 5-Methyltetrahydropteroyltriglutamate---Homocysteine S-Methyltransferase, EC 2.1.1.14
   Homocysteine + 5-Methyltetrahydropteroyltri-L-glutamate => L-Methionine + Tetrahydropteroyltri-L-glutamate  (cytosol)
   Genes: rus:RBI_I01026

14. 2-keto-4-methylthiobutyrate transamination, EC 2.6.1.5, 2.6.1.57
   4-methylthio 2-oxobutyrate + L-Glutamate <=> 2-Oxoglutarate + L-Methionine  (cytosol)
   Genes: mdv:C5Q96_00430

15. L-Cysteate:2-oxoglutarate aminotransferase, EC 2.6.1.1
   L-Cysteate + 2-Oxoglutarate <=> 3-Sulfopyruvate + L-Glutamate  (cytosol)
   Genes: bado:BBMN23_0220

16. 3-Sulfino-L-Alanine:2-Oxoglutarate Aminotransferase, EC 2.6.1.1
   3-Sulfinoalanine + 2-Oxoglutarate <=> 3-Sulfinopyruvate + L-Glutamate  (cytosol)
   Genes: bado:BBMN23_0220

17. CGT, EC 2.6.1.1, 2.6.1.3
   Mercaptopyruvate + L-Glutamate <=> 2-Oxoglutarate + L-Cysteine  (cytosol)
   Genes: bado:BBMN23_0220

18. L-Methionine methanethiol-lyase (deaminating), EC 4.4.1.11
   H2O + L-Methionine => MTTL + NH3 + 2-Oxobutyrate  (cytosol)
   Genes: ttr:Tter_2737

19. Beta-cystathionase, EC 4.4.1.8
   (2R)-2-azaniumyl-4-{[(2R)-2-azaniumyl-2-carboxylatoethyl]sulfanyl}butanoate + H2O => NH3 + Pyruvate + Homocysteine  (cytosol)
   Genes: lbw:C3V36_14425

20. Homoserine O-Succinyltransferase, EC 2.3.1.46
   Succinyl-CoA + L-Homoserine => O-Succinyl-L-homoserine + CoA  (cytosol)
   Genes: fpa:FPR_06430

21. Acetyl-CoA:L-homoserine O-acetyltransferase, EC 2.3.1.31
   Acetyl-CoA + L-Homoserine => CoA + O-Acetyl-L-homoserine  (cytosol)
   Genes: fpa:FPR_06430

22. Putrescine Aminopropyltransferase, EC 2.5.1.16
   S-Adenosylmethioninamine + Putrescine <=> H+ + 5-Methylthioadenosine + Spermidine  (cytosol)
   Genes: fpra:CG447_04905

23. S-Adenosylmethioninamine:Spermidine 3-Aminopropyltransferase, EC 2.5.1.16, 2.5.1.22
   Spermine + H+ + 5-Methylthioadenosine <=> Spermidine + S-Adenosylmethioninamine  (cytosol)
   Genes: fpra:CG447_04905

Genes: fpra:CG447_10185, eel:EUBELI_01383, mfe:Mefer_1194, lbw:C3V36_14425, bado:BBMN23_0220, ank:AnaeK_3948, mbh:MMB_0688, blau:DQQ01_14690, anr:Ana3638_05625, obj:EIO64_04665, fpra:CG447_12025, fpra:CG447_06020, pfla:Pflav_073950, fpr:FP2_13450, fpr:FP2_09750, rus:RBI_I01026, cbol:CGC65_12155, cbol:CGC65_12150, cck:Ccar_05500, fpr:FP2_30640, fpa:FPR_16740, mdv:C5Q96_00430, fpa:FPR_06430, ttr:Tter_2737, fpra:CG447_04905